A KEGG organism pathway
Organism: Streptomyces sp. S8 (Prokaryotes > Bacteria > Actinomycetota > Streptomyces)
Derived from the reference map by orthology, which does not show that the pathway is active here.
Only part of this genome's gene assignments is listed here.

[Reactions]
* 3-Hydroxypropionyl-CoA <=> Propenoyl-CoA. 3-Hydroxypropionyl-CoA <=> Propenoyl-CoA + H2O (R03045, EC 4.2.1.17). Catalysed by enoyl-CoA hydratase: A6E92_08210.
* Fumarate <=> (S)-Malate. (S)-Malate <=> Fumarate + H2O (R01082, EC 4.2.1.2). Catalysed by fumarate hydratase, class II: aspA (A6E92_10155).
* Crotonoyl-CoA <=> (S)-3-Hydroxybutanoyl-CoA. (S)-3-Hydroxybutanoyl-CoA <=> Crotonoyl-CoA + H2O (R03026, EC 4.2.1.17). Catalysed by enoyl-CoA hydratase: A6E92_08210.
* 3-Phospho-D-glycerate <=> 3-Phospho-D-glyceroyl phosphate. ATP + 3-Phospho-D-glycerate <=> ADP + 3-Phospho-D-glyceroyl phosphate (R01512, EC 2.7.2.3). Catalysed by phosphoglycerate kinase: pgk (A6E92_25395).
* 5-Aminopentanoate <=> 5-Oxopentanoate. 5-Aminopentanoate + 2-Oxoglutarate <=> 5-Oxopentanoate + L-Glutamate (R02274, EC 2.6.1.48). Catalysed by 4-aminobutyrate aminotransferase / (S)-3-amino-2-methylpropionate transaminase / 5-aminovalerate transaminase: A6E92_07050.
* D-Glucono-1,5-lactone 6-phosphate <=> 6-Phospho-D-gluconate. D-Glucono-1,5-lactone 6-phosphate + H2O <=> 6-Phospho-D-gluconate (R02035, EC 3.1.1.31). Catalysed by 6-phosphogluconolactonase: A6E92_25435.
* Phenylacetyl-CoA <=> 2-(1,2-Epoxy-1,2-dihydrophenyl)acetyl-CoA. Phenylacetyl-CoA + Oxygen + NADPH + H+ <=> 2-(1,2-Epoxy-1,2-dihydrophenyl)acetyl-CoA + H2O + NADP+ (R09838, EC 1.14.13.149). Catalysed by ring-1,2-phenylacetyl-CoA epoxidase subunit PaaB: paaB (A6E92_15945).
* 5-Carboxy-2-pentenoyl-CoA <=> (3S)-3-Hydroxyadipyl-CoA. 5-Carboxy-2-pentenoyl-CoA + H2O <=> (3S)-3-Hydroxyadipyl-CoA (R06942, EC 4.2.1.17). Catalysed by enoyl-CoA hydratase: A6E92_08210.
* Acetyl phosphate <=> Acetyl-CoA. Acetyl-CoA + Orthophosphate <=> CoA + Acetyl phosphate (R00230, EC 2.3.1.8). Catalysed by phosphate acetyltransferase: A6E92_08330.
* Acetate <=> Acetyl-CoA. ATP + Acetate + CoA <=> AMP + Diphosphate + Acetyl-CoA (R00235, EC 6.2.1.1). Catalysed by acetyl-CoA synthetase: A6E92_17415.
* 5-Amino-6-(1-D-ribitylamino)uracil <=> 5-Amino-5-(4-hydroxybenzyl)-6-(D-ribitylimino)-5,6-dihydrouracil. 5-Amino-6-(1-D-ribitylamino)uracil + L-Tyrosine + S-Adenosyl-L-methionine <=> 5-Amino-5-(4-hydroxybenzyl)-6-(D-ribitylimino)-5,6-dihydrouracil + Iminoglycine + L-Methionine + 5'-Deoxyadenosine (R12161, EC 2.5.1.147). Catalysed by FO synthase: fbiC (A6E92_18655).
* 5-Amino-5-(4-hydroxybenzyl)-6-(D-ribitylimino)-5,6-dihydrouracil <=> 7,8-Didemethyl-8-hydroxy-5-deazariboflavin. 5-Amino-5-(4-hydroxybenzyl)-6-(D-ribitylimino)-5,6-dihydrouracil + S-Adenosyl-L-methionine <=> 7,8-Didemethyl-8-hydroxy-5-deazariboflavin + Ammonia + L-Methionine + 5'-Deoxyadenosine (R12162, EC 4.3.1.32). Catalysed by FO synthase: fbiC.
* (2S)-Lactyl-2-diphospho-5'-guanosine + 7,8-Didemethyl-8-hydroxy-5-deazariboflavin <=> Coenzyme F420-0. 7,8-Didemethyl-8-hydroxy-5-deazariboflavin + (2S)-Lactyl-2-diphospho-5'-guanosine <=> Coenzyme F420-0 + GMP (R09398, EC 2.7.8.28). Catalysed by LPPG:FO 2-phospho-L-lactate transferase: A6E92_20015.
* 4-Phospho-L-aspartate <=> L-Aspartate 4-semialdehyde. L-Aspartate 4-semialdehyde + Orthophosphate + NADP+ <=> 4-Phospho-L-aspartate + NADPH + H+ (R02291, EC 1.2.1.11). Catalysed by aspartate-semialdehyde dehydrogenase: A6E92_17250, A6E92_21750.
* 2-Oxo-2,3-dihydrofuran-5-acetate <=> 3-Oxoadipate. 2-Oxo-2,3-dihydrofuran-5-acetate + H2O <=> 3-Oxoadipate (R02991, EC 3.1.1.24). Catalysed by 3-oxoadipate enol-lactonase / 4-carboxymuconolactone decarboxylase: A6E92_04500.
* Acetaldehyde <=> Acetate. Acetaldehyde + NADP+ + H2O <=> Acetate + NADPH + H+ (R00711, EC 1.2.1.-). Catalysed by aldehyde dehydrogenase: A6E92_00605.
* (S)-Malate <=> Glyoxylate. (S)-Malate + CoA <=> Acetyl-CoA + H2O + Glyoxylate (R00472, EC 2.3.3.9). Catalysed by malate synthase: A6E92_04660.
* Enolpyruvoyl-2-diphospho-5'-guanosine + 7,8-Didemethyl-8-hydroxy-5-deazariboflavin <=> Dehydro coenzyme F420-0. Enolpyruvoyl-2-diphospho-5'-guanosine + 7,8-Didemethyl-8-hydroxy-5-deazariboflavin <=> GMP + Dehydro coenzyme F420-0 (R12648, EC 2.7.8.28). Catalysed by LPPG:FO 2-phospho-L-lactate transferase: A6E92_20015.
* 2-Oxoglutarate <=> Succinyl-CoA. 2-Oxoglutarate + CoA + NAD+ <=> Succinyl-CoA + CO2 + NADH + H+ (R08549, EC 1.2.1.105). Catalysed by multifunctional 2-oxoglutarate metabolism enzyme: kgd (A6E92_08990).
* 4-Aminobutanoate <=> Succinate semialdehyde. 4-Aminobutanoate + 2-Oxoglutarate <=> Succinate semialdehyde + L-Glutamate (R01648, EC 2.6.1.19). Catalysed by 4-aminobutyrate aminotransferase / (S)-3-amino-2-methylpropionate transaminase / 5-aminovalerate transaminase: A6E92_07050.
* 3-Phospho-D-glycerate <=> 3-Phosphonooxypyruvate. 3-Phospho-D-glycerate + NAD+ <=> 3-Phosphonooxypyruvate + NADH + H+ (R01513, EC 1.1.1.95). Catalysed by D-3-phosphoglycerate dehydrogenase / 2-oxoglutarate reductase: A6E92_07830.
* Allantoate <=> (S)-Ureidoglycolate + Urea. Allantoate + H2O <=> (S)-Ureidoglycolate + Urea (R02422, EC 3.5.3.4). Catalysed by allantoicase: A6E92_21735.
* Urea <=> HCO3- + Ammonia. Urea + 2 H2O <=> HCO3- + 2 Ammonia (R13420, EC 3.5.1.5). Catalysed by urease subunit alpha: ureC (A6E92_02420), ureC (A6E92_28685).
* Acrylic acid <=> Propenoyl-CoA. Acetyl-CoA + Acrylic acid <=> Acetate + Propenoyl-CoA (R05509, EC 2.8.3.12). Catalysed by glutaconate CoA-transferase, subunit B: A6E92_05105.
* beta-D-Glucose <=> beta-D-Glucose 6-phosphate. ATP + beta-D-Glucose <=> ADP + beta-D-Glucose 6-phosphate (R01600, EC 2.7.1.2). Catalysed by glucokinase: A6E92_29480.
* alpha-D-Glucose <=> alpha-D-Glucose 6-phosphate. ATP + alpha-D-Glucose <=> ADP + alpha-D-Glucose 6-phosphate (R01786, EC 2.7.1.2). Catalysed by glucokinase: A6E92_29480.
* L-Homoserine <=> O-Phospho-L-homoserine. ATP + L-Homoserine <=> ADP + O-Phospho-L-homoserine (R01771, EC 2.7.1.39). Catalysed by homoserine kinase: A6E92_08765.
* 2-Carboxy-2,5-dihydro-5-oxofuran-2-acetate <=> 2-Oxo-2,3-dihydrofuran-5-acetate. 2-Carboxy-2,5-dihydro-5-oxofuran-2-acetate <=> 2-Oxo-2,3-dihydrofuran-5-acetate + CO2 (R03470, EC 4.1.1.44). Catalysed by 3-oxoadipate enol-lactonase / 4-carboxymuconolactone decarboxylase: A6E92_04500.
* (2E)-5-Methylhexa-2,4-dienoyl-CoA <=> 3-Hydroxy-5-methylhex-4-enoyl-CoA. (2E)-5-Methylhexa-2,4-dienoyl-CoA + H2O <=> 3-Hydroxy-5-methylhex-4-enoyl-CoA (R08093, EC 4.2.1.17). Catalysed by enoyl-CoA hydratase: A6E92_08210.
* N-Succinyl-LL-2,6-diaminoheptanedioate <=> N-Succinyl-2-L-amino-6-oxoheptanedioate. N-Succinyl-LL-2,6-diaminoheptanedioate + 2-Oxoglutarate <=> N-Succinyl-2-L-amino-6-oxoheptanedioate + L-Glutamate (R04475, EC 2.6.1.17). Catalysed by N-succinyldiaminopimelate aminotransferase: A6E92_16930.

This pathway is Microbial metabolism in diverse environments - Streptomyces sp. S8.
KEGG pathway strx01120
Class: Pathway map

[Modules complete in this genome]
* Phosphate acetyltransferase-acetate kinase pathway, acetyl-CoA => acetate (M00579)
